One subsystem of KBase model GCF_000266885.1, a genome-scale metabolic model of Turneriella parva DSM 21527: 5 reactions and 14 genes.
The model file names no subsystems; reactions are grouped by the subsystem or pathway that their identifiers have in BiGG, VMH, KEGG or MetaCyc, so a group may be only a fragment of its pathway.

reaction | equation | compartment | EC | gene rule | PMID
(S)-3-Hydroxybutanoyl-CoA:NAD+ oxidoreductase | NAD + (S)-3-Hydroxybutyryl-CoA <=> NADH + H+ + Acetoacetyl-CoA | cytosol | 1.1.1.211, 1.1.1.35 | TURPA_RS08090 and TURPA_RS20005 | -
Acetyl-CoA:acetyl-CoA C-acetyltransferase | 2 Acetyl-CoA <=> CoA + Acetoacetyl-CoA | cytosol | 2.3.1.9 | (TURPA_RS00145 and TURPA_RS12515 and TURPA_RS20010 and TURPA_RS13755) or (TURPA_RS00145 and TURPA_RS12515 and TURPA_RS13755) | -
(S)-3-Hydroxybutanoyl-CoA hydro-lyase | (S)-3-Hydroxybutyryl-CoA <=> H2O + Crotonyl-CoA | cytosol | 4.2.1.-, 4.2.1.17, 4.2.1.55 | TURPA_RS10570 and TURPA_RS21545 and TURPA_RS18900 and TURPA_RS01820 and TURPA_RS14615 and TURPA_RS08180 and TURPA_RS11545 | -
Butanoyl-CoA:oxygen 2-oxidoreductase | Crotonyl-CoA + FADH2 => FAD + H+ + Butyryl-CoA | cytosol | 1.3.3.6, 1.3.8.1, 1.3.99.- | TURPA_RS19780 | -
Fatty acid oxidation (double bond on even num. carbon), peroxisomal | 8 NADH + NADP + 9 Acetyl-CoA + 8 H2O2 + 8 H+ => 8 H2O + 8 NAD + NADPH + 8 O2 + 8 CoA + Octadecenoyl-CoA | cytosol | - | - | -

Genes: TURPA_RS08090, TURPA_RS20005, TURPA_RS00145, TURPA_RS12515, TURPA_RS20010, TURPA_RS13755, TURPA_RS19780, TURPA_RS10570, TURPA_RS21545, TURPA_RS18900, TURPA_RS01820, TURPA_RS14615, TURPA_RS08180, TURPA_RS11545

Subsystem: Fatty Acid Degradation